Path2Models BMID000000142684: genome-scale metabolic model of Desulfosporosinus acidiphilus (strain DSM 22704 / JCM 16185 / SJ4)
Generated automatically from KEGG and MetaCyc with the SuBliMinaL Toolbox for the Path2Models project (PMID 24180668). The file also holds 908 placeholder transport steps without genes, one for each metabolite, which are not listed.

The model has 893 reactions, 1758 metabolites and 633 genes. Metabolites by compartment: intracellular 863, extracellular 862, biomass 33.
The model assigns no subsystems; reactions are grouped by the KEGG pathway of their KEGG reaction, so a group may be only a fragment of its pathway. Arrows are two-way because the pipeline did not curate directions.

Subsystems (reactions, genes):
- Purine metabolism: 85, 63
- Pyrimidine metabolism: 68, 47
- Fatty acid biosynthesis: 43, 16
- Arginine and proline metabolism: 43, 30
- Porphyrin and chlorophyll metabolism: 42, 30
- Glycolysis / Gluconeogenesis: 33, 41
- Carbon fixation pathways in prokaryotes: 32, 96
- Alanine, aspartate and glutamate metabolism: 31, 30
- Amino sugar and nucleotide sugar metabolism: 30, 25
- Cysteine and methionine metabolism: 29, 25
- Phenylalanine, tyrosine and tryptophan biosynthesis: 29, 22
- Pyruvate metabolism: 27, 60
- Aminoacyl-tRNA biosynthesis: 25, 27
- Glycine, serine and threonine metabolism: 24, 33
- Methane metabolism: 23, 43
- Valine, leucine and isoleucine biosynthesis: 23, 14
- Citrate cycle (TCA cycle): 22, 42
- Reactions with no subsystem: 22, 57
- Glyoxylate and dicarboxylate metabolism: 22, 40
- One carbon pool by folate: 21, 18
- Pantothenate and CoA biosynthesis: 20, 21
- Nitrogen metabolism: 20, 18
- Pentose phosphate pathway: 19, 17
- Glycerophospholipid metabolism: 18, 17
- Nicotinate and nicotinamide metabolism: 18, 10
- Terpenoid backbone biosynthesis: 17, 19
- Folate biosynthesis: 17, 11
- Valine, leucine and isoleucine degradation: 16, 29
- Propanoate metabolism: 16, 34
- Butanoate metabolism: 16, 39
- Lysine biosynthesis: 16, 20
- Carbon fixation in photosynthetic organisms: 15, 18
- Fructose and mannose metabolism: 15, 14
- Histidine metabolism: 15, 14
- Pentose and glucuronate interconversions: 14, 15
- Peptidoglycan biosynthesis: 14, 12
- Starch and sucrose metabolism: 13, 16
- Ubiquinone and other terpenoid-quinone biosynthesis: 13, 8
- Galactose metabolism: 12, 9
- Fatty acid degradation: 12, 22
- Thiamine metabolism: 11, 11
- Sulfur metabolism: 9, 10
- Glycerolipid metabolism: 9, 10
- Selenocompound metabolism: 9, 17
- Riboflavin metabolism: 9, 5
- Vitamin B6 metabolism: 9, 7
- Biotin metabolism: 9, 9
- Fatty acid elongation: 8, 12
- Streptomycin biosynthesis: 7, 8
- Biosynthesis of unsaturated fatty acids: 6, 10
- beta-Alanine metabolism: 6, 5
- D-Glutamine and D-glutamate metabolism: 6, 9
- C5-Branched dibasic acid metabolism: 6, 14
- Phenylalanine metabolism: 6, 10
- Chlorocyclohexane and chlorobenzene degradation: 6, 1
- Inositol phosphate metabolism: 5, 4
- Benzoate degradation: 5, 21
- Lysine degradation: 4, 19
- Tryptophan metabolism: 4, 19
- Taurine and hypotaurine metabolism: 4, 9
- Glutathione metabolism: 4, 2
- Tyrosine metabolism: 4, 3
- Phosphonate and phosphinate metabolism: 4, 9
- Polyketide sugar unit biosynthesis: 4, 5
- Cyanoamino acid metabolism: 3, 5
- Glucosinolate biosynthesis: 3, 3
- D-Alanine metabolism: 3, 5
- Chloroalkane and chloroalkene degradation: 3, 4
- Novobiocin biosynthesis: 2, 3
- Isoquinoline alkaloid biosynthesis: 2, 2
- Tropane, piperidine and pyridine alkaloid biosynthesis: 2, 2
- Caprolactam degradation: 2, 7
- Fluorobenzoate degradation: 2, 1
- Toluene degradation: 2, 1
- Naphthalene degradation: 2, 1
- Nitrotoluene degradation: 2, 15
- Styrene degradation: 2, 5
- Lipoic acid metabolism: 2, 1
- Ether lipid metabolism: 2, 2
- Ascorbate and aldarate metabolism: 1, 1
- Synthesis and degradation of ketone bodies: 1, 8
- Dioxin degradation: 1, 2
- Benzoxazinoid biosynthesis: 1, 1
- Butirosin and neomycin biosynthesis: 1, 1
- Biosynthesis of vancomycin group antibiotics: 1, 1
- Tetracycline biosynthesis: 1, 4
- Aflatoxin biosynthesis: 1, 4
- Zeatin biosynthesis: 1, 1
- N-Glycan biosynthesis: 1, 2
- Xylene degradation: 1, 2
- Biosynthesis of ansamycins: 1, 2
- Aminobenzoate degradation: 1, 3

Biomass reaction BIOMASS_REACTION: glycine + L-tyrosine zwitterion + L-aspartate(1-) + L-lysinium(1+) + L-threonine zwitterion + L-isoleucine zwitterion + L-leucine zwitterion + L-valine zwitterion + L-argininium(1+) + L-asparagine zwitterion + glutamate(1-) + L-glutamine zwitterion + L-proline + L-histidine zwitterion + L-alanine zwitterion + L-serine + L-cysteine zwitterion + L-methionine zwitterion + L-phenylalanine + L-tryptophan zwitterion + AMP + GMP(3-) + CMP + UMP(2-) + dAMP + dGMP(2-) + dCMP(2-) + dTMP + glycogen + ATP => ADP + phosphate + biomass